# 2-Oxocarboxylic acid metabolism - Methanobrevibacter sp. TLL-48-HuF1
KEGG pathway metv01210
Organism: Methanobrevibacter sp. TLL-48-HuF1 (Prokaryotes > Archaea > Methanobacteriota > Methanobrevibacter)
Projected from a reference pathway through KEGG orthologs, so not all of it need apply to this organism.
Class: Pathway map

2-Oxocarboxylic acid chain extension, 2-oxoglutarate => 2-oxoadipate => 2-oxopimelate => 2-oxosuberate (module M00608, complete in this genome):
(1) 2-Oxoglutarate + Acetyl-CoA => (R)-2-Hydroxybutane-1,2,4-tricarboxylate. Acetyl-CoA + H2O + 2-Oxoglutarate <=> (R)-2-Hydroxybutane-1,2,4-tricarboxylate + CoA (R00271, EC 2.3.3.14). Catalysed by methanogen homocitrate synthase: K4897_04155.
(2) (R)-2-Hydroxybutane-1,2,4-tricarboxylate => (Z)-But-1-ene-1,2,4-tricarboxylate. (R)-2-Hydroxybutane-1,2,4-tricarboxylate <=> (Z)-But-1-ene-1,2,4-tricarboxylate + H2O (R03444, EC 4.2.1.114). Catalysed by methanogen homoaconitase large subunit: K4897_04160; methanogen homoaconitase small subunit: K4897_07245.
(3) (Z)-But-1-ene-1,2,4-tricarboxylate => Homoisocitrate. Homoisocitrate <=> (Z)-But-1-ene-1,2,4-tricarboxylate + H2O (R04371, EC 4.2.1.114). Catalysed by methanogen homoaconitase large subunit: K4897_04160; methanogen homoaconitase small subunit: K4897_07245.
- Alternative to steps 2-3: (R)-2-Hydroxybutane-1,2,4-tricarboxylate <=> Homoisocitrate (R09720, EC 4.2.1.114). Catalysed by methanogen homoaconitase large subunit: K4897_04160; methanogen homoaconitase small subunit: K4897_07245.
(4) Homoisocitrate => 2-Oxoadipate. Homoisocitrate + NAD+ <=> 2-Oxoadipate + CO2 + NADH + H+ (R01934, EC 1.1.1.87). Catalysed by methanogen homoisocitrate dehydrogenase: K4897_02380.
(5) 2-Oxoadipate + Acetyl-CoA => (R)-(Homo)2-citrate. 2-Oxoadipate + Acetyl-CoA + H2O <=> (R)-(Homo)2-citrate + CoA (R08331, EC 2.3.3.-). Catalysed by methanogen homocitrate synthase: K4897_04155.
(6) (R)-(Homo)2-citrate => cis-(Homo)2-aconitate. (R)-(Homo)2-citrate <=> cis-(Homo)2-aconitate + H2O (R10392, EC 4.2.1.114). Catalysed by methanogen homoaconitase large subunit: K4897_04160; methanogen homoaconitase small subunit: K4897_07245.
(7) cis-(Homo)2-aconitate => (-)-threo-Iso(homo)2-citrate. cis-(Homo)2-aconitate + H2O <=> (-)-threo-Iso(homo)2-citrate (R10393, EC 4.2.1.114). Catalysed by methanogen homoaconitase large subunit: K4897_04160; methanogen homoaconitase small subunit: K4897_07245.
- Alternative to steps 6-7: (R)-(Homo)2-citrate <=> (-)-threo-Iso(homo)2-citrate (R10391, EC 4.2.1.114). Catalysed by methanogen homoaconitase large subunit: K4897_04160; methanogen homoaconitase small subunit: K4897_07245.
(8) (-)-threo-Iso(homo)2-citrate => 2-Oxopimelate. (-)-threo-Iso(homo)2-citrate + NAD+ <=> 2-Oxopimelate + CO2 + NADH + H+ (R08214, EC 1.1.1.-). Catalysed by methanogen homoisocitrate dehydrogenase: K4897_02380.
(9) 2-Oxopimelate + Acetyl-CoA => (R)-(Homo)3-citrate. 2-Oxopimelate + Acetyl-CoA + H2O <=> (R)-(Homo)3-citrate + CoA (R08332, EC 2.3.3.-). Catalysed by methanogen homocitrate synthase: K4897_04155.
(10) (R)-(Homo)3-citrate => cis-(Homo)3-aconitate. (R)-(Homo)3-citrate <=> cis-(Homo)3-aconitate + H2O (R10395, EC 4.2.1.114). Catalysed by methanogen homoaconitase large subunit: K4897_04160; methanogen homoaconitase small subunit: K4897_07245.
(11) cis-(Homo)3-aconitate => (-)-threo-Iso(homo)3-citrate. cis-(Homo)3-aconitate + H2O <=> (-)-threo-Iso(homo)3-citrate (R10396, EC 4.2.1.114). Catalysed by methanogen homoaconitase large subunit: K4897_04160; methanogen homoaconitase small subunit: K4897_07245.
- Alternative to steps 10-11: (R)-(Homo)3-citrate <=> (-)-threo-Iso(homo)3-citrate (R10394, EC 4.2.1.114). Catalysed by methanogen homoaconitase large subunit: K4897_04160; methanogen homoaconitase small subunit: K4897_07245.
(12) (-)-threo-Iso(homo)3-citrate => 2-Oxosuberate. (-)-threo-Iso(homo)3-citrate + NAD+ <=> 2-Oxosuberate + CO2 + NADH + H+ (R08215, EC 1.1.1.-). Catalysed by methanogen homoisocitrate dehydrogenase: K4897_02380.

Valine/isoleucine biosynthesis, pyruvate => valine / 2-oxobutanoate => isoleucine (module M00019, complete in this genome):
(1) Pyruvate => (S)-2-Acetolactate. (S)-2-Acetolactate + CO2 <=> 2 Pyruvate (R00226, EC 2.2.1.6). Catalysed by acetolactate synthase I/II/III large subunit: K4897_04000, K4897_05260; acetolactate synthase I/III small subunit: ilvN (K4897_05265).
(2) (S)-2-Acetolactate <=> 3-Hydroxy-3-methyl-2-oxobutanoic acid (R05071, EC 1.1.1.86). Catalysed by ketol-acid reductoisomerase: ilvC (K4897_05275).
(3) 3-Hydroxy-3-methyl-2-oxobutanoic acid => (R)-2,3-Dihydroxy-3-methylbutanoate. (R)-2,3-Dihydroxy-3-methylbutanoate + NADP+ <=> 3-Hydroxy-3-methyl-2-oxobutanoic acid + NADPH + H+ (R04440, EC 1.1.1.86). Catalysed by ketol-acid reductoisomerase: ilvC.
- Alternative to steps 2-3: (S)-2-Acetolactate => (R)-2,3-Dihydroxy-3-methylbutanoate. (R)-2,3-Dihydroxy-3-methylbutanoate + NADP+ <=> (S)-2-Acetolactate + NADPH + H+ (R04439, EC 1.1.1.86). Catalysed by ketol-acid reductoisomerase: ilvC.
(4) (R)-2,3-Dihydroxy-3-methylbutanoate => 3-Methyl-2-oxobutanoic acid. (R)-2,3-Dihydroxy-3-methylbutanoate <=> 3-Methyl-2-oxobutanoic acid + H2O (R04441, EC 4.2.1.9). Catalysed by dihydroxy-acid dehydratase: ilvD (K4897_05165).
(5) 3-Methyl-2-oxobutanoic acid <=> L-Valine. L-Valine + 2-Oxoglutarate <=> 3-Methyl-2-oxobutanoic acid + L-Glutamate (R01214, EC 2.6.1.42). Catalysed by branched-chain amino acid aminotransferase: K4897_05385.
(6) New starting compound: 2-Oxobutanoate => (S)-2-Aceto-2-hydroxybutanoate. Pyruvate + 2-Oxobutanoate <=> (S)-2-Aceto-2-hydroxybutanoate + CO2 (R08648, EC 2.2.1.6). Catalysed by acetolactate synthase I/II/III large subunit: K4897_04000, K4897_05260; acetolactate synthase I/III small subunit: ilvN.
(7) (S)-2-Aceto-2-hydroxybutanoate <=> (R)-3-Hydroxy-3-methyl-2-oxopentanoate (R05069, EC 1.1.1.86). Catalysed by ketol-acid reductoisomerase: ilvC.
(8) (R)-3-Hydroxy-3-methyl-2-oxopentanoate => (R)-2,3-Dihydroxy-3-methylpentanoate. (R)-2,3-Dihydroxy-3-methylpentanoate + NADP+ <=> (R)-3-Hydroxy-3-methyl-2-oxopentanoate + NADPH + H+ (R05068, EC 1.1.1.86). Catalysed by ketol-acid reductoisomerase: ilvC.
(9) (R)-2,3-Dihydroxy-3-methylpentanoate => (S)-3-Methyl-2-oxopentanoic acid. (R)-2,3-Dihydroxy-3-methylpentanoate <=> (S)-3-Methyl-2-oxopentanoic acid + H2O (R05070, EC 4.2.1.9). Catalysed by dihydroxy-acid dehydratase: ilvD.
(10) (S)-3-Methyl-2-oxopentanoic acid <=> L-Isoleucine. L-Isoleucine + 2-Oxoglutarate <=> (S)-3-Methyl-2-oxopentanoic acid + L-Glutamate (R02199, EC 2.6.1.42). Catalysed by branched-chain amino acid aminotransferase: K4897_05385.

Ornithine biosynthesis, glutamate => ornithine (module M00028, complete in this genome):
(1) L-Glutamate => N-Acetyl-L-glutamate. Acetyl-CoA + L-Glutamate <=> CoA + N-Acetyl-L-glutamate (R00259, EC 2.3.1.1). Catalysed by glutamate N-acetyltransferase / amino-acid N-acetyltransferase: argJ (K4897_02415).
(2) N-Acetyl-L-glutamate => N-Acetyl-L-glutamate 5-phosphate. ATP + N-Acetyl-L-glutamate <=> ADP + N-Acetyl-L-glutamate 5-phosphate (R02649, EC 2.7.2.8). Catalysed by acetylglutamate kinase: argB (K4897_02390).
(3) N-Acetyl-L-glutamate 5-phosphate => N-Acetyl-L-glutamate 5-semialdehyde. N-Acetyl-L-glutamate 5-semialdehyde + Orthophosphate + NADP+ <=> N-Acetyl-L-glutamate 5-phosphate + NADPH + H+ (R03443, EC 1.2.1.38). Catalysed by N-acetyl-gamma-glutamyl-phosphate reductase: argC (K4897_07180).
(4) N-Acetyl-L-glutamate 5-semialdehyde => N-Acetylornithine. N-Acetylornithine + 2-Oxoglutarate <=> N-Acetyl-L-glutamate 5-semialdehyde + L-Glutamate (R02283, EC 2.6.1.11). Catalysed by acetylornithine/N-succinyldiaminopimelate aminotransferase: K4897_04470.
(5) N-Acetylornithine => L-Ornithine. N-Acetylornithine + L-Glutamate <=> L-Ornithine + N-Acetyl-L-glutamate (R02282, EC 2.3.1.35). Catalysed by glutamate N-acetyltransferase / amino-acid N-acetyltransferase: argJ.

Isoleucine biosynthesis, pyruvate => 2-oxobutanoate (module M00535, complete in this genome):
(1) Pyruvate => (R)-2-Methylmalate. Acetyl-CoA + Pyruvate + H2O <=> (R)-2-Methylmalate + CoA (R07399, EC 2.3.3.21). Catalysed by (R)-citramalate synthase: K4897_02245.
(2) (R)-2-Methylmalate => 2-Methylmaleate. (R)-2-Methylmalate <=> 2-Methylmaleate + H2O (R03896, EC 4.2.1.35). Catalysed by 3-isopropylmalate/(R)-2-methylmalate dehydratase large subunit: K4897_04820; 3-isopropylmalate/(R)-2-methylmalate dehydratase small subunit: K4897_04825.
(3) 2-Methylmaleate => D-erythro-3-Methylmalate. 2-Methylmaleate + H2O <=> D-erythro-3-Methylmalate (R03898, EC 4.2.1.35). Catalysed by 3-isopropylmalate/(R)-2-methylmalate dehydratase large subunit: K4897_04820; 3-isopropylmalate/(R)-2-methylmalate dehydratase small subunit: K4897_04825.
(4) D-erythro-3-Methylmalate => 2-Oxobutanoate. 2-Oxobutanoate + CO2 + NADH + H+ <=> D-erythro-3-Methylmalate + NAD+ (R00994, EC 1.1.1.85). Catalysed by 3-isopropylmalate dehydrogenase: K4897_04830.

Leucine biosynthesis, 2-oxoisovalerate => 2-oxoisocaproate (module M00432, complete in this genome):
(1) 3-Methyl-2-oxobutanoic acid + Acetyl-CoA => alpha-Isopropylmalate. alpha-Isopropylmalate + CoA <=> Acetyl-CoA + 3-Methyl-2-oxobutanoic acid + H2O (R01213, EC 2.3.3.13). Catalysed by 2-isopropylmalate synthase: K4897_05110.
(2) alpha-Isopropylmalate => (2R,3S)-3-Isopropylmalate. alpha-Isopropylmalate <=> 2-Isopropylmaleate + H2O (R03968, EC 4.2.1.33). Catalysed by 3-isopropylmalate/(R)-2-methylmalate dehydratase large subunit: K4897_04820; 3-isopropylmalate/(R)-2-methylmalate dehydratase small subunit: K4897_04825. Then: (2R,3S)-3-Isopropylmalate <=> 2-Isopropylmaleate + H2O (R04001, EC 4.2.1.33). Catalysed by 3-isopropylmalate/(R)-2-methylmalate dehydratase large subunit: K4897_04820; 3-isopropylmalate/(R)-2-methylmalate dehydratase small subunit: K4897_04825.
(3) (2R,3S)-3-Isopropylmalate => 4-Methyl-2-oxopentanoate. (2R,3S)-3-Isopropylmalate + NAD+ <=> (2S)-2-Isopropyl-3-oxosuccinate + NADH + H+ (R04426, EC 1.1.1.85). Catalysed by 3-isopropylmalate dehydrogenase: K4897_04830. Then: 4-Methyl-2-oxopentanoate + CO2 <=> (2S)-2-Isopropyl-3-oxosuccinate (R01652). Non-enzymatic.

Further reactions:
- L-Aspartate => 4-Phospho-L-aspartate. ATP + L-Aspartate <=> ADP + 4-Phospho-L-aspartate (R00480, EC 2.7.2.4). Catalysed by aspartate kinase: K4897_07335.
- 4-Phospho-L-aspartate => L-Aspartate 4-semialdehyde. L-Aspartate 4-semialdehyde + Orthophosphate + NADP+ <=> 4-Phospho-L-aspartate + NADPH + H+ (R02291, EC 1.2.1.11). Catalysed by aspartate-semialdehyde dehydrogenase: asd (K4897_07350).
- Links 2-Oxoglutarate + L-Phenylalanine and L-Glutamate + Phenylpyruvate. L-Phenylalanine + 2-Oxoglutarate <=> Phenylpyruvate + L-Glutamate (R00694, EC 2.6.1.1). Catalysed by aspartate aminotransferase: K4897_07565.
- Links 2-Oxoglutarate + L-Tyrosine and L-Glutamate + 3-(4-Hydroxyphenyl)pyruvate. L-Tyrosine + 2-Oxoglutarate <=> 3-(4-Hydroxyphenyl)pyruvate + L-Glutamate (R00734, EC 2.6.1.1). Catalysed by aspartate aminotransferase: K4897_07565.
- 2-Oxoglutarate => Succinyl-CoA. 2 Reduced ferredoxin + Succinyl-CoA + CO2 + 2 H+ <=> 2 Oxidized ferredoxin + 2-Oxoglutarate + CoA (R01197, EC 1.2.7.11, 1.2.7.3). Catalysed by 2-oxoglutarate/2-oxoacid ferredoxin oxidoreductase subunit alpha: K4897_06840; 2-oxoglutarate/2-oxoacid ferredoxin oxidoreductase subunit beta: K4897_06845; 2-oxoglutarate ferredoxin oxidoreductase subunit delta: K4897_06835; 2-oxoglutarate ferredoxin oxidoreductase subunit gamma: K4897_06850.
- 2-Oxoglutarate => Succinyl-CoA. 2-Oxoglutarate + CoA + NAD+ <=> Succinyl-CoA + CO2 + NADH + H+ (R08549, EC 1.2.1.105). Catalysed by dihydrolipoyl dehydrogenase: K4897_03755.
- Homoisocitrate => Oxaloglutarate. Homoisocitrate + NAD+ <=> Oxaloglutarate + NADH + H+ (R04862, EC 1.1.1.87). Catalysed by methanogen homoisocitrate dehydrogenase: K4897_02380.
- Oxaloglutarate => 2-Oxoadipate. Oxaloglutarate <=> 2-Oxoadipate + CO2 (R01936, EC 1.1.1.87). Catalysed by methanogen homoisocitrate dehydrogenase: K4897_02380.
- 2-Oxoadipate => Glutaryl-CoA. 2-Oxoadipate + CoA + NAD+ <=> Glutaryl-CoA + CO2 + NADH + H+ (R01933, EC 1.2.1.-). Catalysed by dihydrolipoyl dehydrogenase: K4897_03755.
- Pyruvate => Acetyl-CoA. Pyruvate + CoA + NAD+ <=> Acetyl-CoA + CO2 + NADH + H+ (R00209, EC 1.2.1.104). Catalysed by dihydrolipoyl dehydrogenase: K4897_03755.
- Pyruvate => Acetyl-CoA. 2 Reduced ferredoxin + Acetyl-CoA + CO2 + 2 H+ <=> 2 Oxidized ferredoxin + Pyruvate + CoA (R01196, EC 1.2.7.1, 1.2.7.11). Catalysed by pyruvate ferredoxin oxidoreductase alpha subunit: porA (K4897_03365); pyruvate ferredoxin oxidoreductase beta subunit: K4897_03370; pyruvate ferredoxin oxidoreductase delta subunit: K4897_03360; pyruvate ferredoxin oxidoreductase gamma subunit: K4897_03355; 2-oxoglutarate/2-oxoacid ferredoxin oxidoreductase subunit alpha: K4897_06840; 2-oxoglutarate/2-oxoacid ferredoxin oxidoreductase subunit beta: K4897_06845.
- 3-Methyl-2-oxobutanoic acid => 2-Methylpropanoyl-CoA. 3-Methyl-2-oxobutanoic acid + CoA + NAD+ <=> 2-Methylpropanoyl-CoA + CO2 + NADH + H+ (R01210, EC 1.2.1.25). Catalysed by dihydrolipoyl dehydrogenase: K4897_03755.
- 3-Methyl-2-oxobutanoic acid => 2-Methylpropanoyl-CoA. 3-Methyl-2-oxobutanoic acid + CoA + 2 Oxidized ferredoxin <=> 2-Methylpropanoyl-CoA + CO2 + 2 Reduced ferredoxin + H+ (R07160, EC 1.2.7.7). Catalysed by 2-oxoisovalerate ferredoxin oxidoreductase alpha subunit: K4897_02175; 2-oxoisovalerate ferredoxin oxidoreductase beta subunit: K4897_02180; 2-oxoisovalerate ferredoxin oxidoreductase delta subunit: K4897_02170.
- 2-Oxobutanoate => Propanoyl-CoA. 2 Oxidized ferredoxin + 2-Oxobutanoate + CoA <=> 2 Reduced ferredoxin + Propanoyl-CoA + CO2 + 2 H+ (R01199, EC 1.2.7.1). Catalysed by pyruvate ferredoxin oxidoreductase alpha subunit: porA; pyruvate ferredoxin oxidoreductase beta subunit: K4897_03370; pyruvate ferredoxin oxidoreductase delta subunit: K4897_03360; pyruvate ferredoxin oxidoreductase gamma subunit: K4897_03355.
- 2-Oxobutanoate <=> (S)-2-Aminobutanoate. (S)-2-Aminobutanoate + 2-Oxoglutarate <=> 2-Oxobutanoate + L-Glutamate (R10991, EC 2.6.1.42). Catalysed by branched-chain amino acid aminotransferase: K4897_05385.
- (S)-3-Methyl-2-oxopentanoic acid => (S)-2-Methylbutanoyl-CoA. (S)-3-Methyl-2-oxopentanoic acid + CoA + NAD+ <=> (S)-2-Methylbutanoyl-CoA + CO2 + NADH + H+ (R03171, EC 1.2.1.25). Catalysed by dihydrolipoyl dehydrogenase: K4897_03755.
- (S)-3-Methyl-2-oxopentanoic acid => (S)-2-Methylbutanoyl-CoA. (S)-3-Methyl-2-oxopentanoic acid + CoA + 2 Oxidized ferredoxin <=> (S)-2-Methylbutanoyl-CoA + CO2 + 2 Reduced ferredoxin + H+ (R08567, EC 1.2.7.7). Catalysed by 2-oxoisovalerate ferredoxin oxidoreductase alpha subunit: K4897_02175; 2-oxoisovalerate ferredoxin oxidoreductase beta subunit: K4897_02180; 2-oxoisovalerate ferredoxin oxidoreductase delta subunit: K4897_02170.
- Oxaloacetate <=> L-Aspartate. L-Aspartate + 2-Oxoglutarate <=> Oxaloacetate + L-Glutamate (R00355, EC 2.6.1.1). Catalysed by aspartate aminotransferase: K4897_07565.
- alpha-Isopropylmalate => (2R,3S)-3-Isopropylmalate. (2R,3S)-3-Isopropylmalate <=> alpha-Isopropylmalate (R10170, EC 4.2.1.33). Catalysed by 3-isopropylmalate/(R)-2-methylmalate dehydratase large subunit: K4897_04820; 3-isopropylmalate/(R)-2-methylmalate dehydratase small subunit: K4897_04825.
- (2R,3S)-3-Isopropylmalate => 4-Methyl-2-oxopentanoate. (2R,3S)-3-Isopropylmalate + NAD+ <=> 4-Methyl-2-oxopentanoate + CO2 + NADH + H+ (R10052, EC 1.1.1.85). Catalysed by 3-isopropylmalate dehydrogenase: K4897_04830.
- 4-Methyl-2-oxopentanoate <=> L-Leucine. L-Leucine + 2-Oxoglutarate <=> 4-Methyl-2-oxopentanoate + L-Glutamate (R01090, EC 2.6.1.42). Catalysed by branched-chain amino acid aminotransferase: K4897_05385.
- 4-Methyl-2-oxopentanoate => 3-Methylbutanoyl-CoA. 4-Methyl-2-oxopentanoate + CoA + NAD+ <=> 3-Methylbutanoyl-CoA + CO2 + NADH + H+ (R01651, EC 1.2.1.25). Catalysed by dihydrolipoyl dehydrogenase: K4897_03755.
- 4-Methyl-2-oxopentanoate => 3-Methylbutanoyl-CoA. 4-Methyl-2-oxopentanoate + CoA + 2 Oxidized ferredoxin <=> 3-Methylbutanoyl-CoA + CO2 + 2 Reduced ferredoxin + H+ (R08566, EC 1.2.7.7). Catalysed by 2-oxoisovalerate ferredoxin oxidoreductase alpha subunit: K4897_02175; 2-oxoisovalerate ferredoxin oxidoreductase beta subunit: K4897_02180; 2-oxoisovalerate ferredoxin oxidoreductase delta subunit: K4897_02170.
- 2-(2'-Methylthio)ethylmalic acid <=> 3-(2'-Methylthio)ethylmalic acid (R08620, EC 4.2.1.170). Catalysed by 3-isopropylmalate/(R)-2-methylmalate dehydratase large subunit: K4897_04820.
- Links 2-Oxo-5-methylthiopentanoic acid and Homomethionine. 2-Oxo-5-methylthiopentanoic acid + L-Amino acid <=> Homomethionine + 2-Oxo acid (R08622, EC 2.6.1.-). Catalysed by branched-chain amino acid aminotransferase: K4897_05385.
- 2-(3'-Methylthio)propylmalic acid <=> 3-(3'-Methylthio)propylmalic acid (R08624, EC 4.2.1.170). Catalysed by 3-isopropylmalate/(R)-2-methylmalate dehydratase large subunit: K4897_04820.
- Links 2-Oxo-6-methylthiohexanoic acid and Dihomomethionine. 2-Oxo-6-methylthiohexanoic acid + L-Amino acid <=> Dihomomethionine + 2-Oxo acid (R08626, EC 2.6.1.-). Catalysed by branched-chain amino acid aminotransferase: K4897_05385.
- 2-(4'-Methylthio)butylmalic acid <=> 3-(4'-Methylthio)butylmalic acid (R08628, EC 4.2.1.170). Catalysed by 3-isopropylmalate/(R)-2-methylmalate dehydratase large subunit: K4897_04820.
- 2-(5'-Methylthio)pentylmalic acid <=> 3-(5'-Methylthio)pentylmalic acid (R08634, EC 4.2.1.170). Catalysed by 3-isopropylmalate/(R)-2-methylmalate dehydratase large subunit: K4897_04820.
- 2-(6'-Methylthio)hexylmalic acid <=> 3-(6'-Methylthio)hexylmalic acid (R08641, EC 4.2.1.170). Catalysed by 3-isopropylmalate/(R)-2-methylmalate dehydratase large subunit: K4897_04820.
- 2-(7'-Methylthio)heptylmalic acid <=> 3-(7'-Methylthio)heptylmalic acid (R08645, EC 4.2.1.170). Catalysed by 3-isopropylmalate/(R)-2-methylmalate dehydratase large subunit: K4897_04820.

Modules complete in this genome:
- Valine/isoleucine biosynthesis, pyruvate => valine / 2-oxobutanoate => isoleucine (M00019)
- Ornithine biosynthesis, glutamate => ornithine (M00028)
- Isoleucine biosynthesis, pyruvate => 2-oxobutanoate (M00535)
- 2-Oxocarboxylic acid chain extension, 2-oxoglutarate => 2-oxoadipate => 2-oxopimelate => 2-oxosuberate (M00608)
- Leucine biosynthesis, 2-oxoisovalerate => 2-oxoisocaproate (M00432)
- Pyruvate oxidation, pyruvate => acetyl-CoA (M00307)
